EMBL GEMs Bifidobacterium dentium JCM 1195 DSM 20436: Glycolysis / Gluconeogenesis
Organism: Bifidobacterium dentium JCM 1195 DSM 20436
19 reactions and 26 genes.
The model file names no subsystems; reactions are grouped by the subsystem or pathway that their identifiers have in BiGG, VMH, KEGG or MetaCyc, so a group may be only a fragment of its pathway.

1. Alcohol dehydrogenase (ethanol, NADP) (ALCD2y), EC 1.1.1.1, 1.1.1.184, 1.1.1.2
   Ethanol + NADP+ ⇌ Acetaldehyde + H+ + NADPH  (cytosol)
   Genes: BBDE_RS06580 or BBDE_RS05385 or BBDE_RS08110

2. Enolase (ENO), EC 4.2.1.11
   D-Glycerate 2-phosphate ⇌ H2O + Phosphoenolpyruvate  (cytosol)
   Genes: eno

3. Pyruvate kinase (PYK), EC 2.7.1.40
   ADP + H+ + Phosphoenolpyruvate → ATP + Pyruvate  (cytosol)
   Genes: pyk

4. L-lactate dehydrogenase (LDH_L), EC 1.1.1.27
   L-Lactate + NAD+ ⇌ H+ + NADH + Pyruvate  (cytosol)
   Genes: BBDE_RS07500

5. Fructose-bisphosphate aldolase (FBA), EC 4.1.2.13
   D-Fructose 1,6-bisphosphate ⇌ Dihydroxyacetone phosphate + Glyceraldehyde 3-phosphate  (cytosol)
   Genes: fbaA

6. Triose-phosphate isomerase (TPI), EC 5.3.1.1
   Dihydroxyacetone phosphate ⇌ Glyceraldehyde 3-phosphate  (cytosol)
   Genes: BBDE_RS05515 or tpiA

7. Glyceraldehyde-3-phosphate dehydrogenase (GAPD), EC 1.2.1.59
   Glyceraldehyde 3-phosphate + NAD+ + Phosphate ⇌ 3-Phospho-D-glyceroyl phosphate + H+ + NADH  (cytosol)
   Genes: gap

8. Phosphoglycerate kinase (PGK), EC 2.7.2.3
   3-Phospho-D-glycerate + ATP ⇌ 3-Phospho-D-glyceroyl phosphate + ADP  (cytosol)
   Genes: BBDE_RS05515

9. Fructose-bisphosphatase (FBP), EC 3.1.3.11
   D-Fructose 1,6-bisphosphate + H2O → D-Fructose 6-phosphate + Phosphate  (cytosol)
   Genes: BBDE_RS03675

10. Glucose-6-phosphate isomerase (PGI), EC 5.3.1.9
   D-Glucose 6-phosphate ⇌ D-Fructose 6-phosphate  (cytosol)
   Genes: pgi

11. Phosphoglycerate mutase (PGM), EC 5.4.2.12
   D-Glycerate 2-phosphate ⇌ 3-Phospho-D-glycerate  (cytosol)
   Genes: BBDE_RS02510 or BBDE_RS01255 or BBDE_RS05990 or BBDE_RS04950 or WP_003840688.1

12. Glucose-6-phosphate phosphatase (G6PP), EC 3.1.3.9
   D-Glucose 6-phosphate + H2O → D-Glucose + Phosphate  (cytosol)
   Genes: WP_003837041.1

13. Hexokinase (D-glucose:ATP) (HEX1), EC 2.7.1.2
   ATP + D-Glucose → ADP + D-Glucose 6-phosphate + H+  (cytosol)
   Genes: BBDE_RS02815 or BBDE_RS07385 or BBDE_RS08605

14. 1,4-alpha-glucan branching enzyme (glycogen -> bglycogen) (GLBRAN2), EC 2.4.1.18
   Glycogen → Branching glycogen  (cytosol)
   Genes: glgB

15. Glycogen phosphorylase (GLCP2), EC 2.4.1.1
   Branching glycogen + Phosphate → D-Glucose 1-phosphate  (cytosol)
   Genes: BBDE_RS00150

16. Glucose-1-phosphate adenylyltransferase (GLGC), EC 2.7.7.27
   ATP + D-Glucose 1-phosphate + H+ → ADPglucose + Diphosphate  (cytosol)
   Genes: glgC

17. Glycogen synthase (ADPGlc) (GLCS1), EC 2.4.1.21
   ADPglucose → ADP + Glycogen + H+  (cytosol)
   Genes: BBDE_RS08745

18. Glycogen phosphorylase (GLCP)
   Glycogen + Phosphate → D-Glucose 1-phosphate  (cytosol)
   Genes: BBDE_RS00150 or glgB

19. Glycogen debranching enzyme (bglycogen -> glycogen) (GLDBRAN2), EC 2.4.1.18
   Branching glycogen → Glycogen  (cytosol)
   Genes: glgX